AGORA2 Streptococcus gallolyticus subsp gallolyticus ATCC 43143: genome-scale metabolic model of Streptococcus gallolyticus subsp gallolyticus ATCC 43143 (version 2.01)
AGORA2 reconstructs the metabolism of human-associated microbes: drafts from KBase/ModelSEED refined with the DEMETER pipeline (Heinken et al. 2023, PMID 36658342).

The model has 1204 reactions, 1073 metabolites and 767 genes. Metabolites by compartment: cytosol 936, extracellular space 137.

Subsystems (reactions, genes):
- Glycerophospholipid metabolism: 163, 15
- Exchange/demand reaction: 152, 110
- Transport, extracellular: 137, 139
- Fatty acid synthesis: 92, 5
- Nucleotide interconversion: 60, 32
- Cell wall biosynthesis: 59, 24
- Glycolysis/gluconeogenesis: 30, 42
- Folate metabolism: 30, 25
- Methionine and cysteine metabolism: 27, 33
- Starch and sucrose metabolism: 22, 13
- Pyrimidine synthesis: 22, 15
- Valine, leucine, and isoleucine metabolism: 20, 12
- Peptide metabolism: 18, 2
- Arginine and proline metabolism: 17, 16
- NAD metabolism: 16, 14
- Pyruvate metabolism: 15, 19
- Glycine, serine, alanine, and threonine metabolism: 14, 15
- Pentose phosphate pathway: 14, 21
- Tryptophan metabolism: 13, 14
- Histidine metabolism: 13, 14
- CoA synthesis: 12, 11
- Vitamin B2 metabolism: 12, 11
- Phenylalanine metabolism: 12, 18
- Aminosugar metabolism: 11, 12
- Purine synthesis: 11, 10
- Galactose metabolism: 10, 11
- Fructose and mannose metabolism: 10, 13
- Thiamine metabolism: 10, 12
- Purine catabolism: 9, 6
- Citric acid cycle: 9, 7
- Alanine and aspartate metabolism: 9, 11
- Propanoate metabolism: 8, 10
- Vitamin B6 metabolism: 8, 10
- Pyrimidine catabolism: 8, 8
- Pentose and glucuronate interconversions: 7, 7
- Urea cycle: 7, 6
- Glutamate metabolism: 7, 10
- Lysine metabolism: 6, 7
- Terpenoid backbone biosynthesis: 6, 3
- Squalene and cholesterol synthesis: 6, 7
- Vitamin B12 metabolism: 5, 0
- Butanoate metabolism: 5, 7
- Tyrosine metabolism: 4, 10
- Nucleotide salvage pathway: 4, 4
- Glutathione metabolism: 4, 4
- Reactions with no subsystem: 4, 18
- Biotin metabolism: 4, 5
- Cholesterol metabolism: 4, 2
- Plant polysaccharide degradation: 4, 6
- Bile acid metabolism: 4, 1
- Lipopolysaccharide biosynthesis: 4, 4
- Unassigned: 4, 4
- Drug metabolism: 3, 2
- Tetrahydrobiopterin metabolism: 3, 3
- Glyoxylate and dicarboxylate metabolism: 3, 4
- Inositol phosphate metabolism: 3, 1
- Benzoate degradation: 2, 3
- Beta-alanine metabolism: 2, 2
- Fatty acid oxidation: 2, 3
- Ubiquinone and other terpenoid-quinone biosynthesis: 2, 1
- Ascorbate and aldarate metabolism: 2, 2
- Nucleotide sugar metabolism: 2, 2
- Miscellaneous: 2, 2
- ROS detoxification: 2, 2
- Sulfur metabolism: 2, 4
- Methane metabolism: 1, 1
- Heme synthesis: 1, 1
- tRNA Charging: 1, 1
- Biosynthesis of siderophore group nonribosomal peptides: 1, 1
- O-glycan degradation: 1, 2
- Oxidative phosphorylation: 1, 2
- Vitamin A metabolism: 1, 2
- Lipoate metabolism: 1, 1
- Carbon fixation in photosynthetic organisms: 1, 1
- Selenoamino acid metabolism: 1, 1
- CoA catabolism: 1, 1
- Bile acid synthesis: 1, 2

Biomass reaction biomass095: 0.0079397 10-Formyltetrahydrofolate + 0.0079397 2-Demethylmenaquinone 8 + 0.0079397 5-Methyltetrahydrofolate + 0.0079397 acyl carrier protein + 0.0018061 Peptidoglycan polymer (n subunits) + 0.0079397 Adenosylcobalamin + 0.0018061 Anteisoheptadecanoyllipoteichoic acid (n=24), linked, unsubstituted + 0.0018061 Anteisoheptadecanoyllipoteichoic acid (n=24), linked, N-acetyl-D-glucosamine + 0.0018061 Anteisoheptadecanoyllipoteichoic acid (n=24), linked, D-alanine substituted + 0.0018061 Anteisoheptadecanoyllipoteichoic acid (n=24), linked, glucose substituted + 0.26756 L-alanine + 0.0079397 S-Adenosyl-L-methionine + 0.1934 L-arginine + 0.14833 L-asparagine + 0.14833 L-aspartate + 41.2914 ATP + 0.0079397 calcium(2+) + 0.0079397 Chloride + 0.0085871 cardiolipin (tetraoctadecanoyl, n-C18:0) + 0.0085871 cardiolipin (14-methyl-hexadecanoyl, anteiso-C17) + 0.0085871 cardiolipin (15-methyl-hexadecanoyl, iso-C17) + 0.0079397 Coenzyme A + 0.0079397 Co2+ + 0.026124 CTP + 0.0079397 Cu2+ + 0.056954 L-cysteine + 0.016794 dATP + 0.010083 dCTP + 0.010083 dGTP + DNA replication + 0.016794 dTTP + 0.0079397 Flavin adenine dinucleotide oxidized + 0.0079397 Fe2+ + 0.0079397 Fe3+ + 0.26101 L-glutamine + 0.26101 L-glutamate + 0.40933 Glycine + 0.0018061 glycerol teichoic acid (n=45), linked, unsubstituted + 0.0018061 glycerol teichoic acid (n=45), linked, D-ala substituted + 0.0018061 glycerol teichoic acid (n=45), linked, glucose substituted + 0.0079397 Reduced glutathione + 0.042403 GTP + 41.257 proton + 0.081948 L-histidine + 0.0018061 Isoheptadecanoyllipoteichoic acid (n=24), linked, unsubstituted + 0.0018061 Isoheptadecanoyllipoteichoic acid (n=24), linked, N-acetyl-D-glucosamine + 0.0018061 Isoheptadecanoyllipoteichoic acid (n=24), linked, D-alanine substituted + 0.0018061 Isoheptadecanoyllipoteichoic acid (n=24), linked, glucose substituted + 0.27043 L-isoleucine + 0.0079397 potassium + 0.34746 L-leucine + 0.3237 L-lysine + 0.1135 L-methionine + 0.0079397 magnesium + 0.0079397 Mn2+ + 0.0079397 Menaquinone 8 + 0.0079397 Nicotinamide adenine dinucleotide + 0.0079397 Nicotinamide adenine dinucleotide phosphate + 0.0085871 phosphatidylethanolamine (dioctadecanoyl, n-C18:0) + 0.0085871 Phosphatidylethanolamine (14-methyl-hexadecanoyl, anteiso-C17) + 0.0085871 Phosphatidylethanolamine (15-methyl-hexadecanoyl, iso-C17) + 0.0085871 Phosphatidylglycerol (dioctadecanoyl, n-C18:0) + 0.0085871 Phosphatidylglycerol (14-methyl-hexadecanoyl, anteiso-C17) + 0.0085871 Phosphatidylglycerol (15-methyl-hexadecanoyl, iso-C17) + 0.17619 L-phenylalanine + 0.0079397 Protoheme + 0.16103 L-proline + Protein biosynthesis + 0.0079397 Putrescine + 0.0079397 Pyridoxal 5-phosphate + 0.0079397 Ubiquinone-8 + 0.0079397 Riboflavin + RNA transcription + 0.21675 L-serine + 0.0079397 Siroheme + 0.0079397 sulfate + 0.0079397 Spermidine + 0.0018061 Stearoyllipoteichoic acid (n=24), linked, unsubstituted + 0.0018061 Stearoyllipoteichoic acid (n=24), linked, N-acetyl-D-glucosamine + 0.0018061 Stearoyllipoteichoic acid (n=24), linked, D-alanine substituted + 0.0018061 Stearoyllipoteichoic acid (n=24), linked, glucose substituted + 0.0018061 minor teichoic acid (acetylgalactosamine glucose phosphate, n=30) + 0.0079397 5,6,7,8-Tetrahydrofolate + 0.0079397 Thiamine diphosphate + 0.18684 L-threonine + 0.054496 L-tryptophan + 0.11104 L-tyrosine + 0.0018061 Undecaprenyl diphosphate + 0.028225 UTP + 0.30772 L-valine + 0.0079397 Zinc => 0.0072242 Peptidoglycan polymer (n-1 subunits) + 41.257 ADP + 0.0079397 apoprotein + Produced biomass + 0.0079397 Cobinamide + 0.0079397 5,6-Dimethylbenzimidazole + 45.354 Water + 41.2491 hydrogenphosphate + 0.1849 Diphosphate